Staphylococcus aureus infection - Staphylococcus aureus subsp. aureus Z172 (MRSA/VISA)
KEGG pathway sauz05150
Organism: Staphylococcus aureus subsp. aureus Z172 (MRSA/VISA) (Prokaryotes > Bacteria > Bacilli > Staphylococcus)
Projected from a reference pathway through KEGG orthologs, so not all of it need apply to this organism.
Class: Human Diseases > Infectious disease: bacterial

Genes
  clfB (SAZ172_2749): Clumping factor ClfB, fibrinogen binding protein [K14192]
  isdA (SAZ172_1129): Cell surface protein IsdA, transfers heme from hemoglobin to apo-IsdC [K14193]
  sdrC (SAZ172_0564): Adhesin of unknown specificity SdrC [K14194]
  sdrD (SAZ172_0565): Adhesin of unknown specificity SdrD [K14194]
  sasG (SAZ172_2592): Virulence-associated cell-wall-anchored protein SasG (LPXTG motif) [K14195]
  spa (SAZ172_0122): Protein A, von Willebrand factor binding protein Spa [K14196]
  sbi (SAZ172_2522): IgG-binding protein SBI [K14197]
  sak (SAZ172_1956): Staphylokinase [K14198]
  SAZ172_0229: Hypothetical protein [K14199]
  SAZ172_1158: hypothetical protein [K14199]
  scn (SAZ172_1954): Scn [K14199]
  fib (SAZ172_1157): Extracellular fibrinogen-binding protein Efb [K14200]
  clfA (SAZ172_0800): Clumping factor ClfA, fibrinogen-binding protein [K14201]
  SAZ172_0434: Exotoxin 1 [K23586]
  SAZ172_1155: Hypothetical protein [K14203]
  SAZ172_0432: Exotoxin 10 [K23587]
  SAZ172_0433: exotoxin-like protein [K23587]
  SAZ172_0440: Exotoxin 15 [K23587]
  SAZ172_0921: cell surface protein Map-w-like protein [K14204]
  mapW (SAZ172_1950): Extracellular adherence protein of broad specificity Eap/Map [K14204]
  vraF (SAZ172_0672): Bacitracin export ATP-binding protein VraF [K19079]
  vraG (SAZ172_0673): Bacitracin export permease protein VraG [K19080]
  dltA (SAZ172_0873): D-alanine--poly(phosphoribitol) ligase subunit 1 [K03367; EC 6.1.1.13]
  dltB (SAZ172_0874): D-alanyl transfer protein DltB [K03739]
  dltC (SAZ172_0875): D-alanine--poly(phosphoribitol) ligase subunit 2 [K14188; EC 6.1.1.13]
  dltD (SAZ172_0876): Poly(glycerophosphate chain) D-alanine transfer protein DltD [K03740]
  mprF (SAZ172_1371): FmtC (MprF) protein involved in methicillin resistance / L-lysine modification of phosphatidylglycerol [K14205; EC 2.3.2.3]
  aur (SAZ172_2756): Zinc metalloproteinase precursor / aureolysin [K01401; EC 3.4.24.29]
  lukD (SAZ172_1838): Leukotoxin LukD [K11038]
  lukE (SAZ172_1839): Leukotoxin LukE [K11038]
  SAZ172_2019: leukocidin/hemolysin toxin subunit F [K11038]
  SAZ172_2020: leukocidin/hemolysin toxin subunit S [K11038]
  hlgA (SAZ172_2523): Gamma-hemolysin component A [K11038]
  hlgC (SAZ172_2525): Gamma-hemolysin component C [K11038]
  hlgB (SAZ172_2526): Gamma-hemolysin component B [K11038]
  SAZ172_0831: Superantigen enterotoxin SEK [K11040]
  SAZ172_0832: Superantigen enterotoxin SEL [K11040]
  SAZ172_1613: enterotoxin family protein [K11040]
  sea (SAZ172_1959): Enterotoxin, phage associated [K11040]
  SAZ172_1173: putative permease [K11041]
